A KEGG organism pathway
Organism: Pseudomonas sp. Os17 (Prokaryotes > Bacteria > other Gammaproteobacteria > Pseudomonas)
Derived from the reference map by orthology, which does not show that the pathway is active here.

Genes:
* POS17_0530: TolC family type I secretion outer membrane protein [K12340]
* POS17_2965: TolC family type I secretion outer membrane protein [K12340]
* POS17_2912: outer membrane efflux protein [K12340]
* gspD4 (POS17_3902): general secretion pathway protein D [K02453]
* POS17_3296: general secretion pathway protein D [K02453]
* POS17_3302: general secretion protein C [K02452]
* PMI28_04084 (POS17_3901): uncharacterized protein [K02452]
* gspF3 (POS17_3904): general secretion pathway protein F [K02455]
* POS17_3294: general secretion pathway protein GspF [K02455]
* gspG3 (POS17_3905): general secretion pathway protein G [K02456]
* POS17_3300: general secretion pathway protein GspG [K02456]
* PMI20_01279 (POS17_3906): prepilin-type N-terminal cleavage/methylation domain-containing protein [K02457]
* POS17_3303: general secretion pathway protein GspH [K02457]
* gspI3 (POS17_3907): general secretion pathway protein I [K02458]
* hxcV (POS17_3301): type II secretion pseudopilin HxcV [K02458]
* gspJ2 (POS17_3908): general secretion pathway protein J [K02459]
* POS17_3304: general secretion protein J [K02459]
* gspK (POS17_3909): type II secretion system protein K [K02460]
* POS17_3299: general secretion protein K [K02460]
* xcpY (POS17_3910): general secretion pathway protein L [K02461]
* gspL (POS17_3298): general secretion protein L [K02461]
* PSPA7_1407 (POS17_3911): general secretion pathway protein M [K02462]
* POS17_3297: general secretion protein M [K02462]
* gspE3 (POS17_3903): general secretory pathway protein E [K02454; EC 7.4.2.8]
* POS17_5888: type IV pilus biogenesis protein [K02454; EC 7.4.2.8]
* POS17_3295: general secretion pathway protein GspE [K02454; EC 7.4.2.8]
* secD (POS17_4951): preprotein translocase subunit SecD [K03072]
* secF (POS17_4950): preprotein translocase subunit SecF [K03074]
* secE (POS17_5542): preprotein translocase subunit SecE [K03073]
* secG (POS17_0841): preprotein translocase subunit SecG [K03075]
* secY (POS17_5509): preprotein translocase subunit SecY [K03076]
* yajC (POS17_4952): preprotein translocase subunit YajC [K03210]
* yidC (POS17_6194): preprotein translocase YidC subunit [K03217]
* secA (POS17_4756): preprotein translocase subunit SecA [K03070; EC 7.4.2.8]
* POS17_5803: signal recognition particle-docking protein FtsY [K03110]
* POS17_0369: preprotein translocase subunit SecB [K03071]
* ffh (POS17_1090): signal recognition particle protein [K03106; EC 3.6.5.4]
* tatA (POS17_0413): twin arginine translocase protein A [K03116]
* tatB (POS17_0412): sec-independent translocase [K03117]
* POS17_0411: Sec-independent protein translocase TatC [K03118]
* POS17_4312: ShlB family hemolysin secretion/activation protein [K11017]
* POS17_4313: adhesin/hemagglutinin, HecA family [K11016]
* POS17_2202: type VI secretion system Vgr family protein [K11904]
* POS17_4894: type VI secretion system Vgr family protein [K11904]
* POS17_5765: type VI secretion system Vgr family protein [K11904]
* POS17_3289: type VI secretion system Vgr family protein [K11904]
* vgrG (POS17_6051): rhs-family protein [K11904]
* POS17_4159: type VI secretion system Vgr family protein [K11904]
* POS17_3258: ImpA family type VI secretion-associated protein [K11904]
* hcpA (POS17_5766): secreted protein Hcp [K11903]
* hcp (POS17_6046): type VI secretion system effector Hcp [K11903]
* tssJ (POS17_6041): type VI secretion lipoprotein TssJ [K11906]
* POS17_2196: lipoprotein [K11906]
* tssM2 (POS17_2199): type VI secretion protein TssM2 [K11891]
* tssM (POS17_6038): type VI secretion protein TssM [K11891]
* tssL2 (POS17_2198): type VI secretion protein TssL2 [K11892]
* tssL1 (POS17_6039): type VI secretion protein TssL1 [K11892]
* clpV (POS17_6050): type VI secretion ATPase ClpV [K11907]
* POS17_2193: clpB protein [K11907]
* ppkA (POS17_6035): serine/threonine protein kinase PpkA [K11912; EC 2.7.11.1]
* fha1 (POS17_6042): type VI secretion protein Fha1 [K11913]
* stp1 (POS17_2200): serine/threonine phosphoprotein phosphatase Stp1 [K11915; EC 3.1.3.16]
* pppA (POS17_6036): serine/threonine phosphoprotein phosphatase PppA [K11915; EC 3.1.3.16]

This pathway is Bacterial secretion system - Pseudomonas sp. Os17.
KEGG pathway psos03070
Class: Environmental Information Processing > Membrane transport

Gram-negative bacteria secrete a wide range of proteins whose functions include biogenesis of organelles, such as pilli and flagella, nutrient acquisition, virulence, and efflux of drugs and other toxins. Six distinct secretion systems have been shown to mediate protein export through the inner and outer membranes of Gram-negative bacteria. These pathways are highly conserved throughout the Gram-negative bacterial species. In Gram-positive bacteria, secreted proteins are commonly translocated across the single membrane by the Sec pathway or the two-arginine (Tat) pathway.
